One subsystem of AGORA2 Salmonella enterica subsp enterica serovar Newport str CVM 19536, a genome-scale metabolic model of Salmonella enterica subsp enterica serovar Newport str CVM 19536, version 2.01: 16 reactions and 20 genes.

1. ATP:2-deoxy-5-hydroxymethylcytidine-5-diphosphate phosphotransferase
   2-Deoxy-5-hydroxymethylcytidine-5-diphosphate + ATP <=> 2-Deoxy-5-hydroxymethylcytidine-5-triphosphate + ADP  (cytosol)
   Genes: WP_000963846.1

2. Cytosine Deaminase, EC 3.5.4.1
   cytosine + H2O + H+ => Ammonium + uracil  (cytosol)
   Genes: SEEN536_RS31285 or WP_001180681.1

3. Pyrimidine-Nucleoside Phosphorylase (Uracil), EC 2.4.2.2, 2.4.2.3
   phosphate + Uridine <=> alpha-D-Ribose 1-phosphate + uracil  (cytosol)
   Genes: SEEN536_RS28560 or WP_000045169.1

4. dCTP aminohydrolase (dUMP-forming)
   dCTP + 2 H2O => dUMP + Ammonium + Diphosphate  (cytosol)
   Genes: SEEN536_RS27995 or WP_000553538.1

5. 5-Nucleotidase (dUMP), EC 3.1.3.5, 3.1.3.89
   dUMP + H2O => Deoxyuridine + phosphate  (cytosol)
   Genes: (SEEN536_RS23945 or SEEN536_RS40465 or SEEN536_RS44875) or SEEN536_RS28885

6. Dihydropyrimidinase (5, 6-Dihydrouracil), EC 3.5.2.2
   5,6-dihydrouracil + H2O => N-carbamoyl-beta-alaninate + H+  (cytosol)
   Genes: SEEN536_RS25480

7. Dihydropyrimidinase (Dihydrothymine), EC 3.5.2.2
   5,6-dihydrothymine + H2O => 3-Ureidoisobutyrate + H+  (cytosol)
   Genes: SEEN536_RS25480

8. DUTP Diphosphatase, EC 3.6.1.-, 3.6.1.23, 3.6.1.9
   dUTP + H2O => dUMP + H+ + Diphosphate  (cytosol)
   Genes: (WP_000976078.1 or SEEN536_RS24915) or (SEEN536_RS30680 or WP_001281933.1 or WP_001531378.1)

9. 5-Methylcytosine aminohydrolase, EC 3.5.4.1
   5-Methylcytosine + H2O + H+ => Ammonium + Thymine  (cytosol)
   Genes: SEEN536_RS31285 or WP_001180681.1

10. Thymidine Phosphorylase, EC 2.4.2.2, 2.4.2.4
   phosphate + Thymidine <=> 2-Deoxy-D-ribose 1-phosphate + Thymine  (cytosol)
   Genes: WP_000477838.1 or SEEN536_RS24270

11. 5-Nucleotidase (UMP), EC 3.1.3.5
   H2O + UMP => phosphate + Uridine  (cytosol)
   Genes: SEEN536_RS44875 or SEEN536_RS40465 or SEEN536_RS23945

12. 5-Nucleotidase (dCMP), EC 3.1.3.5, 3.1.3.89
   dCMP + H2O => Deoxycytidine + phosphate  (cytosol)
   Genes: SEEN536_RS40465 or SEEN536_RS44875 or SEEN536_RS23945

13. Deoxycytidine Deaminase, EC 3.5.4.5
   Deoxycytidine + H2O + H+ => Deoxyuridine + Ammonium  (cytosol)
   Genes: (SEEN536_RS27995 or WP_000553538.1) or SEEN536_RS40230

14. 5-Nucleotidase (CMP), EC 3.1.3.5, 3.1.3.91
   CMP + H2O => Cytidine + phosphate  (cytosol)
   Genes: SEEN536_RS44875 or SEEN536_RS40465 or SEEN536_RS23945

15. Cytidine Deaminase, EC 3.5.4.5
   Cytidine + H2O + H+ => Ammonium + Uridine  (cytosol)
   Genes: (SEEN536_RS27995 or WP_000553538.1) or SEEN536_RS40230

16. 5-Nucleotidase (dTMP), EC 3.1.3.35, 3.1.3.5, 3.1.3.89
   dTMP + H2O => phosphate + Thymidine  (cytosol)
   Genes: SEEN536_RS40465 or SEEN536_RS44875 or SEEN536_RS23945

Genes: WP_000963846.1, SEEN536_RS31285, WP_001180681.1, SEEN536_RS27995, WP_000553538.1, SEEN536_RS40230, SEEN536_RS25480, WP_000976078.1, SEEN536_RS24915, SEEN536_RS30680, WP_001281933.1, WP_001531378.1, SEEN536_RS23945, SEEN536_RS40465, SEEN536_RS44875, SEEN536_RS28885, SEEN536_RS28560, WP_000045169.1, WP_000477838.1, SEEN536_RS24270

Subsystem: Pyrimidine catabolism